AGORA2 Salmonella enterica subsp enterica serovar Enteritidis str CDC 2010K 1558: Tetrahydrobiopterin metabolism
Organism: Salmonella enterica subsp enterica serovar Enteritidis str CDC 2010K 1558
3 reactions and 2 genes.

1. 6, 7-Dihydropteridine Reductase (DHPR), EC 1.5.1.34
   6,7-dihydrobiopterin + H+ + NADH => NAD+ + 5,6,7,8-tetrahydrobiopterin  (cytosol)
   Genes: SEEE1558_RS30770
   MetaNetX MNXR97436

2. GTP Cyclohydrolase I (GTPCI), EC 3.5.4.16
   GTP + H2O => 7,8-dihydroneopterin 3-triphosphate(4-) + Formate + H+  (cytosol)
   Genes: 885380.3.1079_1.peg
   Rhea 17476; KEGG R00424; MetaNetX MNXR100453

3. NADPH:6, 7-Dihydropteridine Oxidoreductase Ec:1.5.1.34 (r0398)
   6,7-dihydrobiopterin + H+ + NADPH => NADP+ + 5,6,7,8-tetrahydrobiopterin  (cytosol)
   Genes: SEEE1558_RS30770
   MetaNetX MNXR105334

Genes: SEEE1558_RS30770, 885380.3.1079_1.peg